One subsystem of SRR9206423.asm1 (Gibbons-Lab/2021_microbiome_course_data), a genome-scale metabolic model of an organism or community that the file does not name: 4 reactions and 4 genes.
The model file names no subsystems; reactions are grouped by the subsystem or pathway that their identifiers have in BiGG, VMH, KEGG or MetaCyc, so a group may be only a fragment of its pathway.

1. Cadmium  Cd2  transport out via proton antiport  cytosolexternal
   Cadmium [cytosol] + H+ [periplasm] -> Cadmium [extracellular space] + H+ [cytosol]
   Genes: k141_103_16 and k141_81_128 and k141_95_13

2. Cadmium  Cd2  transport out via proton antiport  periplasmexternal
   Cadmium [periplasm] + H+ [periplasm] -> Cadmium [extracellular space] + H+ [cytosol]
   Genes: k141_103_16 and k141_81_128 and k141_95_13

3. Zinc  Zn2  transport out via proton antiport  cytosolexternal
   H+ [periplasm] + Zinc [cytosol] -> H+ [cytosol] + Zinc [extracellular space]
   Genes: (k141_103_16 and k141_81_128 and k141_81_129) or (k141_103_16 and k141_81_128 and k141_95_13)

4. Zinc  Zn2  transport out via proton antiport  periplasmexternal
   H+ [periplasm] + Zinc [periplasm] -> H+ [cytosol] + Zinc [extracellular space]
   Genes: (k141_103_16 and k141_81_128 and k141_81_129) or (k141_103_16 and k141_81_128 and k141_95_13)

Subsystem: Heavy Metal Tolerance